Pathway: Carbon metabolism - Plasmodium coatneyi
KEGG pathway pcot01200
Organism: Plasmodium coatneyi (Eukaryotes > Protists > Alveolates > Apicomplexans)
The steps and any description are KEGG's general ones. This genome's genes are matched to them by orthology.
Class: Pathway map

Carbon metabolism is the most basic aspect of life. This map presents an overall view of central carbon metabolism, where the number of carbons is shown for each compound denoted by a circle, excluding a cofactor (CoA, CoM, THF, or THMPT) that is replaced by an asterisk. The map contains carbon utilization pathways of glycolysis (map00010), pentose phosphate pathway (map00030), and citrate cycle (map00020), and six known carbon fixation pathways (map00710 and map00720) as well as some pathways of methane metabolism (map00680). The six carbon fixation pathways are: (1) reductive pentose phosphate cycle (Calvin cycle) in plants and cyanobacteria that perform oxygenic photosynthesis, (2) reductive citrate cycle in photosynthetic green sulfur bacteria and some chemolithoautotrophs, (3) 3-hydroxypropionate bi-cycle in photosynthetic green nonsulfur bacteria, two variants of 4-hydroxybutyrate pathways in Crenarchaeota called (4) hydroxypropionate-hydroxybutyrate cycle and (5) dicarboxylate-hydroxybutyrate cycle, and (6) reductive acetyl-CoA pathway in methanogenic bacteria.

Glycolysis (Embden-Meyerhof pathway), glucose => pyruvate (module M00001, complete in this genome)
(1) alpha-D-Glucose => alpha-D-Glucose 6-phosphate. ATP + alpha-D-Glucose <=> ADP + alpha-D-Glucose 6-phosphate (R01786, EC 2.7.1.1). Catalysed by hexokinase: PCOAH_00034420.
(2) alpha-D-Glucose 6-phosphate <=> D-Fructose 6-phosphate (R13199, EC 5.3.1.9). Catalysed by glucose-6-phosphate isomerase: PCOAH_00007760.
(3) D-Fructose 6-phosphate => D-Fructose 1,6-bisphosphate. ATP + D-Fructose 6-phosphate <=> ADP + D-Fructose 1,6-bisphosphate (R00756, EC 2.7.1.11). Catalysed by 6-phosphofructokinase: PCOAH_00017630.
(4) D-Fructose 1,6-bisphosphate <=> Glycerone phosphate + D-Glyceraldehyde 3-phosphate (R01068, EC 4.1.2.13). Catalysed by fructose-bisphosphate aldolase, class I: PCOAH_00046700.
(5) Glycerone phosphate <=> D-Glyceraldehyde 3-phosphate. D-Glyceraldehyde 3-phosphate <=> Glycerone phosphate (R01015, EC 5.3.1.1). Catalysed by triosephosphate isomerase (TIM): PCOAH_00021290, PCOAH_00047180.
(6) D-Glyceraldehyde 3-phosphate <=> 3-Phospho-D-glyceroyl phosphate. D-Glyceraldehyde 3-phosphate + Orthophosphate + NAD+ <=> 3-Phospho-D-glyceroyl phosphate + NADH + H+ (R01061, EC 1.2.1.12). Catalysed by glyceraldehyde 3-phosphate dehydrogenase (phosphorylating): PCOAH_00044830.
(7) 3-Phospho-D-glyceroyl phosphate <=> 3-Phospho-D-glycerate. ATP + 3-Phospho-D-glycerate <=> ADP + 3-Phospho-D-glyceroyl phosphate (R01512, EC 2.7.2.3). Catalysed by phosphoglycerate kinase: PCOAH_00016950.
(8) 3-Phospho-D-glycerate <=> 2-Phospho-D-glycerate. 2-Phospho-D-glycerate <=> 3-Phospho-D-glycerate (R01518, EC 5.4.2.11). Catalysed by 2,3-bisphosphoglycerate-dependent phosphoglycerate mutase: PCOAH_00025180.
(9) 2-Phospho-D-glycerate <=> Phosphoenolpyruvate. 2-Phospho-D-glycerate <=> Phosphoenolpyruvate + H2O (R00658, EC 4.2.1.11). Catalysed by enolase 1/2/3: PCOAH_00021850.
(10) Phosphoenolpyruvate => Pyruvate. ATP + Pyruvate <=> ADP + Phosphoenolpyruvate (R00200, EC 2.7.1.40). Catalysed by pyruvate kinase: PCOAH_00013420, PCOAH_00034160.

Citrate cycle, first carbon oxidation, oxaloacetate => 2-oxoglutarate (module M00010, complete in this genome)
(1) Oxaloacetate + Acetyl-CoA <=> Citrate. Citrate + CoA <=> Acetyl-CoA + H2O + Oxaloacetate (R00351, EC 2.3.3.1). Catalysed by citrate synthase: PCOAH_00014760.
(2) Citrate => Isocitrate. Citrate <=> cis-Aconitate + H2O (R01325, EC 4.2.1.3). Catalysed by aconitate hydratase: PCOAH_00041680. Then: Isocitrate <=> cis-Aconitate + H2O (R01900, EC 4.2.1.3). Catalysed by aconitate hydratase: PCOAH_00041680. Alternatively: Citrate <=> Isocitrate (R01324, EC 4.2.1.3). Catalysed by aconitate hydratase: PCOAH_00041680.
(3) Isocitrate => 2-Oxoglutarate. Isocitrate + NADP+ <=> Oxalosuccinate + NADPH + H+ (R01899, EC 1.1.1.42). Catalysed by isocitrate dehydrogenase: PCOAH_00041320. Then: Oxalosuccinate <=> 2-Oxoglutarate + CO2 (R00268, EC 1.1.1.42). Catalysed by isocitrate dehydrogenase: PCOAH_00041320. Alternatively: Isocitrate + NADP+ <=> 2-Oxoglutarate + CO2 + NADPH + H+ (R00267, EC 1.1.1.42). Catalysed by isocitrate dehydrogenase: PCOAH_00041320.

Pentose phosphate pathway (Pentose phosphate cycle) (module M00004, partly present)
(1) beta-D-Glucose 6-phosphate => D-Glucono-1,5-lactone 6-phosphate. beta-D-Glucose 6-phosphate + NADP+ <=> D-Glucono-1,5-lactone 6-phosphate + NADPH + H+ (R02736, EC 1.1.1.363, 1.1.1.49). Catalysed by glucose-6-phosphate 1-dehydrogenase: PCOAH_00045800. Alternatively: beta-D-Glucose 6-phosphate + NAD+ <=> D-Glucono-1,5-lactone 6-phosphate + NADH + H+ (R10907, EC 1.1.1.363). Catalysed by glucose-6-phosphate 1-dehydrogenase: PCOAH_00045800.
(2) D-Glucono-1,5-lactone 6-phosphate => 6-Phospho-D-gluconate. Reaction R02035. No gene is listed for this step.
(3) 6-Phospho-D-gluconate => D-Ribulose 5-phosphate. 6-Phospho-D-gluconate + NADP+ <=> D-Ribulose 5-phosphate + CO2 + NADPH + H+ (R01528, EC 1.1.1.44). Catalysed by 6-phosphogluconate dehydrogenase: PCOAH_00045710. Alternatively: 6-Phospho-D-gluconate + NAD+ <=> D-Ribulose 5-phosphate + CO2 + NADH + H+ (R10221, EC 1.1.1.343). Catalysed by 6-phosphogluconate dehydrogenase: PCOAH_00045710.
(4) D-Ribulose 5-phosphate <=> D-Xylulose 5-phosphate (R01529, EC 5.1.3.1). Catalysed by ribulose-phosphate 3-epimerase: PCOAH_00054980.
(5) From the product of step 3: D-Ribulose 5-phosphate <=> D-Ribose 5-phosphate. D-Ribose 5-phosphate <=> D-Ribulose 5-phosphate (R01056, EC 5.3.1.6). Catalysed by ribose 5-phosphate isomerase A: PCOAH_00030180.
(6) D-Ribose 5-phosphate + D-Xylulose 5-phosphate <=> Sedoheptulose 7-phosphate + D-Glyceraldehyde 3-phosphate. Sedoheptulose 7-phosphate + D-Glyceraldehyde 3-phosphate <=> D-Ribose 5-phosphate + D-Xylulose 5-phosphate (R01641, EC 2.2.1.1). Catalysed by transketolase: PCOAH_00035870.
(7) Sedoheptulose 7-phosphate + D-Glyceraldehyde 3-phosphate <=> D-Erythrose 4-phosphate + D-Fructose 6-phosphate. Reaction R08575. No gene is listed for this step.
(8) D-Erythrose 4-phosphate + D-Xylulose 5-phosphate <=> D-Fructose 6-phosphate + D-Glyceraldehyde 3-phosphate. D-Fructose 6-phosphate + D-Glyceraldehyde 3-phosphate <=> D-Erythrose 4-phosphate + D-Xylulose 5-phosphate (R01067, EC 2.2.1.1). Catalysed by transketolase: PCOAH_00035870.
(9) D-Fructose 6-phosphate <=> alpha-D-Glucose 6-phosphate. Reaction R13199 (PCOAH_00007760), as in step 2 of module M00001.
(10) alpha-D-Glucose 6-phosphate <=> beta-D-Glucose 6-phosphate (R02739, EC 5.3.1.9). Catalysed by glucose-6-phosphate isomerase: PCOAH_00007760.

Citrate cycle (TCA cycle, Krebs cycle) (module M00009, partly present)
(1) Acetyl-CoA + Oxaloacetate <=> Citrate. Reaction R00351 (PCOAH_00014760), as in step 1 of module M00010.
(2) Citrate => Isocitrate. Reaction R01325 (PCOAH_00041680), as in step 2 of module M00010. Then: Reaction R01900 (PCOAH_00041680), as in step 2 of module M00010. Alternatively: Reaction R01324 (PCOAH_00041680), as in step 2 of module M00010.
(3) Isocitrate => 2-Oxoglutarate. Reaction R01899 (PCOAH_00041320), as in step 3 of module M00010. Then: Reaction R00268 (PCOAH_00041320), as in step 3 of module M00010. Alternatively: Reaction R00267 (PCOAH_00041320), as in step 3 of module M00010.
(4) 2-Oxoglutarate + Enzyme N6-(lipoyl)lysine => [Dihydrolipoyllysine-residue succinyltransferase] S-succinyldihydrolipoyllysine. 2-Oxoglutarate + Thiamin diphosphate <=> 3-Carboxy-1-hydroxypropyl-ThPP + CO2 (R00621, EC 1.2.4.2). Catalysed by 2-oxoglutarate dehydrogenase E1 component: PCOAH_00010930. Then: 3-Carboxy-1-hydroxypropyl-ThPP + Enzyme N6-(lipoyl)lysine <=> [Dihydrolipoyllysine-residue succinyltransferase] S-succinyldihydrolipoyllysine + Thiamin diphosphate (R03316, EC 1.2.4.2). Catalysed by 2-oxoglutarate dehydrogenase E1 component: PCOAH_00010930. Alternatively: 2-Oxoglutarate + Enzyme N6-(lipoyl)lysine <=> [Dihydrolipoyllysine-residue succinyltransferase] S-succinyldihydrolipoyllysine + CO2 (R01700, EC 1.2.4.2). Catalysed by 2-oxoglutarate dehydrogenase E1 component: PCOAH_00010930.
(5) [Dihydrolipoyllysine-residue succinyltransferase] S-succinyldihydrolipoyllysine => Succinyl-CoA + Enzyme N6-(dihydrolipoyl)lysine. Succinyl-CoA + Enzyme N6-(dihydrolipoyl)lysine <=> CoA + [Dihydrolipoyllysine-residue succinyltransferase] S-succinyldihydrolipoyllysine (R02570, EC 2.3.1.61). Catalysed by 2-oxoglutarate dehydrogenase E2 component (dihydrolipoamide succinyltransferase): PCOAH_00039290.
(6) Enzyme N6-(dihydrolipoyl)lysine => Enzyme N6-(lipoyl)lysine. Enzyme N6-(dihydrolipoyl)lysine + NAD+ <=> Enzyme N6-(lipoyl)lysine + NADH + H+ (R07618, EC 1.8.1.4). Catalysed by dihydrolipoyl dehydrogenase: PCOAH_00011500, PCOAH_00053560.
(7) Succinyl-CoA <=> Succinate. GTP + Succinate + CoA <=> GDP + Orthophosphate + Succinyl-CoA (R00432, EC 6.2.1.4). Catalysed by succinyl-CoA synthetase alpha subunit: PCOAH_00024060; succinyl-CoA synthetase beta subunit: PCOAH_00048260. Alternatively: ITP + Succinate + CoA <=> IDP + Orthophosphate + Succinyl-CoA (R00727, EC 6.2.1.4). Catalysed by succinyl-CoA synthetase alpha subunit: PCOAH_00024060; succinyl-CoA synthetase beta subunit: PCOAH_00048260.
(8) Succinate <=> Fumarate. Quinone + Succinate <=> Hydroquinone + Fumarate (R02164, EC 1.3.5.1). Catalysed by succinate dehydrogenase (ubiquinone) flavoprotein subunit: PCOAH_00013600; succinate dehydrogenase (ubiquinone) iron-sulfur subunit: PCOAH_00040340.
(9) Fumarate <=> (S)-Malate. (S)-Malate <=> Fumarate + H2O (R01082, EC 4.2.1.2). Catalysed by fumarate hydratase, class I: PCOAH_00016450.
(10) (S)-Malate => Oxaloacetate. (S)-Malate + Quinone <=> Oxaloacetate + Hydroquinone (R00361, EC 1.1.5.4). Catalysed by malate dehydrogenase (quinone): PCOAH_00035110.

C4-dicarboxylic acid cycle, phosphoenolpyruvate carboxykinase type (module M00170, partly present)
(1) Phosphoenolpyruvate => Oxaloacetate. Orthophosphate + Oxaloacetate <=> H2O + Phosphoenolpyruvate + CO2 (R00345, EC 4.1.1.31). Catalysed by phosphoenolpyruvate carboxylase: PCOAH_00048740.
(2) Oxaloacetate <=> L-Aspartate. L-Aspartate + 2-Oxoglutarate <=> Oxaloacetate + L-Glutamate (R00355, EC 2.6.1.1). Catalysed by aspartate aminotransferase, mitochondrial: PCOAH_00008360.
(3) L-Aspartate <=> Oxaloacetate. Reaction R00355 (PCOAH_00008360), as in step 2 of module M00170.
(4) Oxaloacetate => Phosphoenolpyruvate. ATP + Oxaloacetate <=> ADP + Phosphoenolpyruvate + CO2 (R00341, EC 4.1.1.49). Catalysed by phosphoenolpyruvate carboxykinase (ATP): PCOAH_00041620.

Glycine cleavage system (module M00621, partly present)
(1) Glycine + Lipoylprotein => [Protein]-S8-aminomethyldihydrolipoyllysine + CO2. Reaction R03425. No gene is listed for this step.
(2) [Protein]-S8-aminomethyldihydrolipoyllysine + Tetrahydrofolate <=> Dihydrolipoylprotein + 5,10-Methylenetetrahydrofolate + Ammonia (R04125, EC 2.1.2.10). Catalysed by glycine cleavage system T protein (aminomethyltransferase): PCOAH_00032380.
(3) Dihydrolipoylprotein => Lipoylprotein. Dihydrolipoylprotein + NAD+ <=> Lipoylprotein + NADH + H+ (R03815, EC 1.8.1.4). Catalysed by dihydrolipoyl dehydrogenase: PCOAH_00011500, PCOAH_00053560.
(4) From the substrate of step 2: Glycine + Tetrahydrofolate => Ammonia + 5,10-Methylenetetrahydrofolate. Glycine + Tetrahydrofolate + NAD+ <=> 5,10-Methylenetetrahydrofolate + Ammonia + CO2 + NADH + H+ (R01221, EC 1.4.1.27). Catalysed by dihydrolipoyl dehydrogenase: PCOAH_00011500, PCOAH_00053560; glycine cleavage system T protein (aminomethyltransferase): PCOAH_00032380; glycine cleavage system H protein: PCOAH_00026660.

Further reactions
Acetoacetyl-CoA <=> Acetyl-CoA. 2 Acetyl-CoA <=> CoA + Acetoacetyl-CoA (R00238, EC 2.3.1.9). Catalysed by acetyl-CoA C-acetyltransferase: PCOAH_00046110.
D-Erythrose 4-phosphate + Glycerone phosphate => Sedoheptulose 1,7-bisphosphate. Sedoheptulose 1,7-bisphosphate <=> Glycerone phosphate + D-Erythrose 4-phosphate (R01829, EC 4.1.2.13). Catalysed by fructose-bisphosphate aldolase, class I: PCOAH_00046700.
Glycine => L-Serine. 5,10-Methylenetetrahydrofolate + Glycine + H2O <=> Tetrahydrofolate + L-Serine (R00945, EC 2.1.2.1). Catalysed by glycine hydroxymethyltransferase: PCOAH_00053140.
Acetate => Acetyl-CoA. ATP + Acetate + CoA <=> AMP + Diphosphate + Acetyl-CoA (R00235, EC 6.2.1.1). Catalysed by acetyl-CoA synthetase: PCOAH_00034060.
3-Hydroxypropionyl-CoA => 3-Hydroxypropanoate. 3-Hydroxypropanoate + CoA <=> 3-Hydroxypropionyl-CoA + H2O (R03158, EC 3.1.2.4). Catalysed by 3-hydroxyisobutyryl-CoA hydrolase: PCOAH_00052670.
D-Ribose 5-phosphate <=> 5-Phospho-alpha-D-ribose 1-diphosphate. ATP + D-Ribose 5-phosphate <=> AMP + 5-Phospho-alpha-D-ribose 1-diphosphate (R01049, EC 2.7.6.1). Catalysed by ribose-phosphate pyrophosphokinase: PCOAH_00043050, PCOAH_00043350.
Pyruvate => Acetyl-CoA. Pyruvate + CoA + NAD+ <=> Acetyl-CoA + CO2 + NADH + H+ (R00209, EC 1.2.1.104). Catalysed by pyruvate dehydrogenase E1 component subunit alpha: PCOAH_00025740; pyruvate dehydrogenase E1 component subunit beta: PCOAH_00046550; dihydrolipoyl dehydrogenase: PCOAH_00011500, PCOAH_00053560; pyruvate dehydrogenase E2 component (dihydrolipoyllysine-residue acetyltransferase): PCOAH_00014940.
2-Oxoglutarate => Succinyl-CoA. 2-Oxoglutarate + CoA + NAD+ <=> Succinyl-CoA + CO2 + NADH + H+ (R08549, EC 1.2.1.105). Catalysed by 2-oxoglutarate dehydrogenase E1 component: PCOAH_00010930; dihydrolipoyl dehydrogenase: PCOAH_00011500, PCOAH_00053560; 2-oxoglutarate dehydrogenase E2 component (dihydrolipoamide succinyltransferase): PCOAH_00039290.
alpha-D-Glucose 6-phosphate <=> beta-D-Fructose 6-phosphate (R02740, EC 5.3.1.9). Catalysed by glucose-6-phosphate isomerase: PCOAH_00007760.

Modules complete in this genome
Citrate cycle, first carbon oxidation, oxaloacetate => 2-oxoglutarate (M00010)
Glycolysis, core module involving three-carbon compounds (M00002)
PRPP biosynthesis, ribose-5P => PRPP (M00005)
Glycolysis (Embden-Meyerhof pathway), glucose => pyruvate (M00001)
Pyruvate oxidation, pyruvate => acetyl-CoA (M00307)
